Glutamate metabolism in an organism or community that the file does not name
Subsystem of Aliivibrio_sp_A20_bc64_testmultiplegenomes (TheMEMOLab/SalmonMicrobialGenomeAtlas_SMGA), a genome-scale metabolic model of an organism or community that the file does not name. It holds 10 reactions and 14 genes.

1. glutamate racemase, EC 5.1.1.3
   D-Glutamate <-> L-glutamate  (cytosol)
   Genes: Aliivibrio_sp._A20_bc64__testmultiplegenomes.RAST.CDS.863

2. L-Alanine Transaminase, EC 2.6.1.2
   2-Oxoglutarate + L-alanine <-> L-glutamate + Pyruvate  (cytosol)
   Genes: Aliivibrio_sp._A20_bc64__testmultiplegenomes.RAST.CDS.1626

3. Glutamine Synthetase, EC 6.3.1.2
   ATP + L-glutamate + Ammonium -> ADP + L-glutamine + H+ + phosphate  (cytosol)
   Genes: Aliivibrio_sp._A20_bc64__testmultiplegenomes.RAST.CDS.630

4. glutaminase, EC 1.4.1.13, 1.4.7.1, 3.5.1.2
   L-glutamine + H2O -> L-glutamate + Ammonium  (cytosol)
   Genes: Aliivibrio_sp._A20_bc64__testmultiplegenomes.RAST.CDS.1157 or Aliivibrio_sp._A20_bc64__testmultiplegenomes.RAST.CDS.261 or Aliivibrio_sp._A20_bc64__testmultiplegenomes.RAST.CDS.262

5. Glutamate Decarboxylase, EC 4.1.1.15
   L-glutamate + H+ -> 4-Aminobutanoate + CO2  (cytosol)
   Genes: Aliivibrio_sp._A20_bc64__testmultiplegenomes.RAST.CDS.2340 or Aliivibrio_sp._A20_bc64__testmultiplegenomes.RAST.CDS.2522

6. glutamate dehydrogenase (NAD), EC 1.4.1.2, 1.4.1.3, 1.4.1.4
   L-glutamate + H2O + NAD+ -> 2-Oxoglutarate + H+ + NADH + Ammonium  (cytosol)
   Genes: Aliivibrio_sp._A20_bc64__testmultiplegenomes.RAST.CDS.2076

7. glutamate dehydrogenase (NADP), EC 1.4.1.13, 1.4.1.3, 1.4.1.4
   L-glutamate + H2O + NADP+ <-> 2-Oxoglutarate + H+ + NADPH + Ammonium  (cytosol)
   Genes: (Aliivibrio_sp._A20_bc64__testmultiplegenomes.RAST.CDS.1196 or Aliivibrio_sp._A20_bc64__testmultiplegenomes.RAST.CDS.2248 or Aliivibrio_sp._A20_bc64__testmultiplegenomes.RAST.CDS.1770) or Aliivibrio_sp._A20_bc64__testmultiplegenomes.RAST.CDS.1195

8. L-Glutamate:NADP+ oxidoreductase (transaminating)
   2 L-glutamate + NADP+ <-> 2-Oxoglutarate + L-glutamine + H+ + NADPH  (cytosol)
   Genes: Aliivibrio_sp._A20_bc64__testmultiplegenomes.RAST.CDS.1195 and (Aliivibrio_sp._A20_bc64__testmultiplegenomes.RAST.CDS.2248 or Aliivibrio_sp._A20_bc64__testmultiplegenomes.RAST.CDS.1196 or Aliivibrio_sp._A20_bc64__testmultiplegenomes.RAST.CDS.1770)

9. (S)-1-pyrroline-5-carboxylate:NADP+ oxidoreductase
   1-Pyrroline-5-carboxylate + 2 H2O + NADP+ <-> L-glutamate + H+ + NADPH  (cytosol)
   Genes: Aliivibrio_sp._A20_bc64__testmultiplegenomes.RAST.CDS.3861

10. 1-pyrroline-5-carboxylate dehydrogenase, EC 1.2.1.88, 1.5.1.12
   L-Glutamate 5-semialdehyde + H2O + NAD+ -> L-glutamate + 2 H+ + NADH  (cytosol)
   Genes: Aliivibrio_sp._A20_bc64__testmultiplegenomes.RAST.CDS.3861

Genes: Aliivibrio_sp._A20_bc64__testmultiplegenomes.RAST.CDS.1626, Aliivibrio_sp._A20_bc64__testmultiplegenomes.RAST.CDS.630, Aliivibrio_sp._A20_bc64__testmultiplegenomes.RAST.CDS.2340, Aliivibrio_sp._A20_bc64__testmultiplegenomes.RAST.CDS.2522, Aliivibrio_sp._A20_bc64__testmultiplegenomes.RAST.CDS.2076, Aliivibrio_sp._A20_bc64__testmultiplegenomes.RAST.CDS.1196, Aliivibrio_sp._A20_bc64__testmultiplegenomes.RAST.CDS.2248, Aliivibrio_sp._A20_bc64__testmultiplegenomes.RAST.CDS.1770, Aliivibrio_sp._A20_bc64__testmultiplegenomes.RAST.CDS.1195, Aliivibrio_sp._A20_bc64__testmultiplegenomes.RAST.CDS.1157, Aliivibrio_sp._A20_bc64__testmultiplegenomes.RAST.CDS.261, Aliivibrio_sp._A20_bc64__testmultiplegenomes.RAST.CDS.262, Aliivibrio_sp._A20_bc64__testmultiplegenomes.RAST.CDS.863, Aliivibrio_sp._A20_bc64__testmultiplegenomes.RAST.CDS.3861